# Cardiolipin Biosynthesis CL(11:0/12:0/i-14:0/i-22:0) (SMP0665472)

Organism: Rattus norvegicus
Category: Metabolite Pathway / Metabolic
Propagated by homology from SMP0224960

## Description
Cardiolipin (CL) is an important component of the inner mitochondrial membrane where it constitutes about 20% of the total lipid composition. It is essential for the optimal function of numerous enzymes that are involved in mitochondrial energy metabolism (Wikipedia). Cardiolipin biosynthesis occurs mainly in the mitochondria, but there also exists an alternative synthesis route for CDP-diacylglycerol that takes place in the endoplasmic reticulum. This second route may supplement this pathway. All membrane-localized enzymes are coloured dark green in the image. First, dihydroxyacetone phosphate (or glycerone phosphate) from glycolysis is used by the cytosolic enzyme glycerol-3-phosphate dehydrogenase [NAD(+)] to synthesize sn-glycerol 3-phosphate. Second, the mitochondrial outer membrane enzyme glycerol-3-phosphate acyltransferase esterifies an acyl-group to the sn-1 position of sn-glycerol 3-phosphate to form 1-acyl-sn-glycerol 3-phosphate (lysophosphatidic acid or LPA). Third, the enzyme 1-acyl-sn-glycerol-3-phosphate acyltransferase converts LPA into phosphatidic acid (PA or 1,2-diacyl-sn-glycerol 3-phosphate) by esterifying an acyl-group to the sn-2 position of the glycerol backbone. PA is then transferred to the inner mitochondrial membrane to continue cardiolipin synthesis. Fourth, magnesium-dependent phosphatidate cytidylyltransferase catalyzes the conversion of PA into CDP-diacylglycerol. Fifth, CDP-diacylglycerol--glycerol-3-phosphate 3-phosphatidyltransferase synthesizes phosphatidylglycerophosphate (PGP). Sixth, phosphatidylglycerophosphatase and protein-tyrosine phosphatase dephosphorylates PGP to form phosphatidylglycerol (PG). Last, cardiolipin synthase catalyzes the synthesis of cardiolipin by transferring a phosphatidyl group from a second CDP-diacylglycerol to PG. It requires a divalent metal cation cofactor.

## References
PMID 15057822, PMID 22673903, PMID 15489334, PMID 15632090